Streptomycin biosynthesis - Listeria monocytogenes R479a (serotype 1/2a)
KEGG pathway lmr00521
Organism: Listeria monocytogenes R479a (serotype 1/2a) (Prokaryotes > Bacteria > Bacilli > Listeria)
Derived from the reference map by orthology, which does not show that the pathway is active here.
Class: Metabolism > Biosynthesis of other secondary metabolites

[dTDP-L-Rha biosynthesis, Glc-1P => dTDP-L-Rha (module M00793, complete in this genome)]
Step 1: D-Glucose 1-phosphate => dTDP-glucose. dTTP + D-Glucose 1-phosphate <=> Diphosphate + dTDP-glucose (R02328, EC 2.7.7.24). Catalysed by glucose-1-phosphate thymidylyltransferase: spsI (LMR479A_1109).
Step 2: dTDP-glucose => dTDP-4-oxo-6-deoxy-D-glucose. dTDP-glucose <=> dTDP-4-oxo-6-deoxy-D-glucose + H2O (R06513, EC 4.2.1.46). Catalysed by dTDP-glucose 4,6-dehydratase: spsJ (LMR479A_1111).
Step 3: dTDP-4-oxo-6-deoxy-D-glucose <=> dTDP-4-dehydro-beta-L-rhamnose (R06514, EC 5.1.3.13). Catalysed by dTDP-4-dehydrorhamnose 3,5-epimerase: rmlC (LMR479A_1110).
Step 4: dTDP-4-dehydro-beta-L-rhamnose => dTDP-L-rhamnose. dTDP-L-rhamnose + NADP+ <=> dTDP-4-dehydro-beta-L-rhamnose + NADPH + H+ (R02777, EC 1.1.1.133). Catalysed by dTDP-4-dehydrorhamnose reductase: LMR479A_1112.

[Further reactions]
D-Glucose 1-phosphate <=> D-Glucose 6-phosphate (R08639, EC 5.4.2.2). Catalysed by phosphoglucomutase: pgcA (LMR479A_2600).
1D-myo-Inositol 3-phosphate => myo-Inositol. 1D-myo-Inositol 3-phosphate + H2O <=> myo-Inositol + Orthophosphate (R01187, EC 3.1.3.25). Catalysed by myo-inositol-1(or 4)-monophosphatase: suhB (LMR479A_1094).
D-Glucose => D-Glucose 6-phosphate. ATP + D-Glucose <=> ADP + D-Glucose 6-phosphate (R00299, EC 2.7.1.2). Catalysed by glucokinase: glcK (LMR479A_1425).

[Modules complete in this genome]
dTDP-L-Rha biosynthesis, Glc-1P => dTDP-L-Rha (M00793)
